One subsystem of KBase model GCF_000013045.1, a genome-scale metabolic model of Salinibacter ruber DSM 13855: 6 reactions and 6 genes.
The model file names no subsystems; reactions are grouped by the subsystem or pathway that their identifiers have in BiGG, VMH, KEGG or MetaCyc, so a group may be only a fragment of its pathway.

1. Glycolate:NADP+ oxidoreductase, EC 1.1.1.26, 1.1.1.79
   NADP + Glycolate ⇌ NADPH + Glyoxalate + H+  (cytosol)
   Genes: SRU_0653

2. Glycolate:NAD+ oxidoreductase, EC 1.1.1.26, 1.1.1.29, 1.1.99.14
   NAD + Glycolate ⇌ NADH + Glyoxalate + H+  (cytosol)
   Genes: SRU_0653

3. aldehyde dehydrogenase (glyoxylate, NAD)
   H2O + NAD + Glyoxalate ⇌ NADH + 2 H+ + Oxalate  (cytosol)
   Genes: SRU_1456 and SRU_1228 and SRU_1229 and SRU_1782

4. hydrogen-peroxide:hydrogen-peroxide oxidoreductase, EC 1.11.1.21, 1.11.1.6
   2 H2O2 → 2 H2O + O2  (cytosol)
   Genes: SRU_2405

5. Formate:NAD+ oxidoreductase, EC 1.17.1.9, 1.2.1.2
   NAD + Formate → NADH + CO2  (cytosol)

6. hydroxypyruvate carboxy-lyase (glycolaldehyde-forming), EC 4.1.1.40
   CO2 + Glycolaldehyde → H+ + Hydroxypyruvate  (cytosol)

Genes: SRU_0653, SRU_1456, SRU_1228, SRU_1229, SRU_1782, SRU_2405

Subsystem: Glyoxylate and dicarboxylate metabolism